Biotin metabolism in Weissella hellenica
Subsystem of 46256.0 (lanl/friendlyNets), a genome-scale metabolic model of Weissella hellenica. It holds 4 reactions and 1 gene.
The model file names no subsystems; reactions are grouped by the subsystem or pathway that their identifiers have in BiGG, VMH, KEGG or MetaCyc, so a group may be only a fragment of its pathway.

1. Biotin:CoA ligase (AMP-forming) (rxn00792_c0), EC 6.2.1.11, 6.3.4.10, 6.3.4.11
   BIOT + ATP -> PPi + Biotinyl-5-AMP  (cytosol)
   Genes: WP_137600350.1

2. Biotinyl-5'-AMP:apo-[carboxylase] ligase (AMP-forming) (rxn06864_c0), EC 6.3.4.10, 6.3.4.11, 6.3.4.15
   Biotinyl-5-AMP + Apo-[carboxylase] <-> AMP + H+ + Holo-[carboxylase]  (cytosol)
   Genes: WP_137600350.1

3. S-Adenosyl-L-methionine:8-amino-7-oxononanoate aminotransferase (rxn02312_c0), EC 2.6.1.62
   8-Amino-7-oxononanoate + S-Adenosyl-L-methionine -> 7-8-Diaminononanoate + S-Adenosyl-4-methylthio-2-oxobutanoate  (cytosol)

4. 7,8-Diaminononanoate:carbon-dioxide cyclo-ligase (rxn02277_c0), EC 6.3.3.3
   ATP + CO2 + 7-8-Diaminononanoate -> ADP + Phosphate + 3 H+ + Dethiobiotin  (cytosol)